Ubiquinone and other terpenoid-quinone biosynthesis in Neisseria gonorrhoeae NCCP11945
Subsystem of 521006.8 (emmamglass/Bacterial_Pathogens_GENRE_Database), a genome-scale metabolic model of Neisseria gonorrhoeae NCCP11945. It holds 18 reactions and 14 genes.
The model file names no subsystems; reactions are grouped by the subsystem or pathway that their identifiers have in BiGG, VMH, KEGG or MetaCyc, so a group may be only a fragment of its pathway.
The model names genes by KEGG entries, such as ngo:NGO1329. These are probably homologs, not this organism's own genes.

- 2-Oxoglutarate + L-Tyrosine <=> p-hydroxyphenylpyruvate + L-Glutamate in the cytosol. Tyrosine Transaminase (EC 2.6.1.1, 2.6.1.5, 2.6.1.57), encoded by ngo:NGO1329 or ngk:NGK_1713 or ngo:NGO1241.
- 2-Polyprenylphenol + CO2 <=> 4-Hydroxy-3-polyprenylbenzoate + H+ in the cytosol. 4-hydroxy-3-polyprenylbenzoate carboxy-lyase (EC 4.1.1.-), encoded by ngo:NGO1345 or ngk:NGK_2616 or hol:HORIV_39420.
- Polyprenyl diphosphate + 4-Hydroxybenzoate <=> PPi + H+ + 4-Hydroxy-3-polyprenylbenzoate in the cytosol. Polyisopentenylpyrolinate:4-hydroxybenzoate nonaprenyltransferase (EC 2.5.1.-, 2.5.1.39), encoded by ngk:NGK_0460.
- 2-Octaprenyl-3-methyl-5-hydroxy-6-methoxy-1,4-benzoquinone + S-Adenosyl-L-methionine <=> Ubiquinone-8 + S-Adenosyl-homocysteine + 3 H+ in the cytosol. R05614 (EC 2.1.1.64), encoded by ccn:H924_05950.
- 2-Octaprenyl-6-hydroxyphenol + S-Adenosyl-L-methionine <=> 2-Octaprenyl-6-methoxyphenol + S-Adenosyl-homocysteine + H+ in the cytosol. S-Adenosyl-L-Methionine:3-(All-Trans-Octaprenyl)Benzene-1,2-Diol 2-O-Methyltransferase (EC 2.1.1.222), encoded by ccn:H924_05950.
- 3-Polyprenylcatechol + S-Adenosyl-L-methionine <=> 2-Polyprenyl-6-methoxyphenol + S-Adenosyl-homocysteine + H+ in the cytosol. S-Adenosyl-L-Methionine:3-Polyprenylcatechol 1-O-Methyltransferase; (EC 2.1.1.-, 2.1.1.222), encoded by ccn:H924_05950.
- 2-Polyprenyl-3-methyl-5-hydroxy-6-methoxy-1,4-benzoquinone + S-Adenosyl-L-methionine <=> S-Adenosyl-homocysteine + Q in the cytosol. R08781 (EC 2.1.1.114, 2.1.1.64), encoded by ccn:H924_05950.
- 2-Polyprenyl-6-methoxy-1,4-benzoquinone + S-Adenosyl-L-methionine <=> 2-Polyprenyl-3-methyl-6-methoxy-1,4-benzoquinone + S-Adenosyl-homocysteine + H+ in the cytosol. R08774 (EC 2.1.1.201), encoded by ngo:NGO0321.
- 2dmmq7 + S-Adenosyl-L-methionine <=> S-Adenosyl-homocysteine + H+ + mql7 in the cytosol. S-Adenosyl-L-Methione:Demethylmenaquinone Methyltransferase (EC 2.1.1.163), encoded by ngo:NGO0321.
- Demethylmenaquinol + S-Adenosyl-L-methionine <=> S-Adenosyl-homocysteine + H+ + Menaquinol in the cytosol. S-adenosyl-L-methione:demethylmenaquinol methyltransferase (EC 2.1.1.163), encoded by ngo:NGO0321.
- mql7 + NADH + H+ <=> Menaquinol + NAD in the cytosol. Nadh:Menaquinone Oxidoreductase (EC 1.6.5.2), encoded by dat:HRM2_16600 or esj:SJ05684_b55300 or nsf:FAH66_09995.
- NADPH + O2 + H+ + 2-Octaprenylphenol => 2-Octaprenyl-6-hydroxyphenol + H2O + NADP in the cytosol. rxn03394 (EC 1.14.13.-), encoded by ngk:NGK_2066.
- NADPH + O2 + H+ + 2-Polyprenylphenol <=> H2O + NADP + 3-Polyprenylcatechol in the cytosol. 2-polyprenylphenol,NADPH:oxygen oxidoreductase (6-hydroxylating), encoded by ngk:NGK_2066.
- Chorismate => Pyruvate + 4-Hydroxybenzoate in the cytosol. chorismate pyruvate-lyase (4-hydroxybenzoate-forming) (EC 4.1.3.40), encoded by ngk:NGK_0459.
- 4-Hydroxybenzoate + Farnesylfarnesylgeraniol => PPi + H+ + 3-Octaprenyl-4-hydroxybenzoate in the cytosol. All-Trans-Octaprenyl-Diphosphate:4-Hydroxybenzoate 3-Octaprenyltransferase (EC 2.5.1.-, 2.5.1.39), encoded by ngk:NGK_0460.
- 2-Octaprenyl-6-methoxy-1,4-benzoquinone + S-Adenosyl-L-methionine => 2-Octaprenyl-3-methyl-6-methoxy-1,4-benzoquinone + S-Adenosyl-homocysteine + H+ in the cytosol. rxn03397_c (EC 2.1.1.201), encoded by ngo:NGO0321.
- Demethylphylloquinone + S-Adenosyl-L-methionine => S-Adenosyl-homocysteine + H+ + Vitamin K1 in the cytosol. rxn04674 (EC 2.1.1.163), encoded by ngo:NGO0321.
- Vitamin K1 + AH2 <=> Phytonadiol + A in the cytosol. Nadh:Phylloquinone Oxidoreductase (EC 1.6.5.2), encoded by dat:HRM2_16600 or esj:SJ05684_b55300 or nsf:FAH66_09995.

Genes: ngo:NGO1329, ngk:NGK_1713, ngo:NGO1241, ngo:NGO1345, ngk:NGK_2616, hol:HORIV_39420, ccn:H924_05950, dat:HRM2_16600, esj:SJ05684_b55300, nsf:FAH66_09995, ngk:NGK_2066, ngk:NGK_0460, ngk:NGK_0459, ngo:NGO0321